Tyrosine metabolism in an organism or community that the file does not name
Subsystem of 868 (emmaatlls/git_repository_emma), a genome-scale metabolic model of an organism or community that the file does not name. It holds 4 reactions and 7 genes.
The model file names no subsystems; reactions are grouped by the subsystem or pathway that their identifiers have in BiGG, VMH, KEGG or MetaCyc, so a group may be only a fragment of its pathway.

1. 4 Hydroxyphenylpyruvateoxygen oxidoreductase (34HPPOR), EC 1.13.11.27
   3-(4-Hydroxyphenyl)pyruvate + O2 -> CO2 + Homogentisate  (cytosol)
   Genes: NCJNGA_05210

2. Homogentisateoxygen 1 2 oxidoreductase  decyclizing (HGNTOR), EC 1.13.11.5
   Homogentisate + O2 -> 4 Maleylacetoacetate + H+  (cytosol)
   Genes: NCJNGA_04531

3. Maleylacetoacetate isomerase (MACACI), EC 5.2.1.2
   4 Maleylacetoacetate -> 4 Fumarylacetoacetate  (cytosol)
   Genes: NCJNGA_00646 or NCJNGA_00946 or NCJNGA_04446 or NCJNGA_04687

4. Fumarylacetoacetase (FUMAC), EC 3.7.1.2
   4 Fumarylacetoacetate + H2O -> Acetoacetate + Fumarate + H+  (cytosol)
   Genes: NCJNGA_04530